A KEGG organism pathway
Organism: Vibrio coralliilyticus OCN014 (Prokaryotes > Bacteria > other Gammaproteobacteria > Vibrio)
The steps and any description are KEGG's general ones. This genome's genes are matched to them by orthology.
Only part of this genome's gene assignments is listed here.

[Reactions]
* 1D-myo-Inositol 3-phosphate => myo-Inositol. 1D-myo-Inositol 3-phosphate + H2O <=> myo-Inositol + Orthophosphate (R01187, EC 3.1.3.25). Catalysed by myo-inositol-1(or 4)-monophosphatase: JV59_36465.
* Inositol 1-phosphate => myo-Inositol. Inositol 1-phosphate + H2O <=> myo-Inositol + Orthophosphate (R01185, EC 3.1.3.25). Catalysed by myo-inositol-1(or 4)-monophosphatase: JV59_36465.
* myo-Inositol <=> 2,4,6/3,5-Pentahydroxycyclohexanone. myo-Inositol + NAD+ <=> 2,4,6/3,5-Pentahydroxycyclohexanone + NADH + H+ (R01183, EC 1.1.1.18). Catalysed by myo-inositol 2-dehydrogenase / D-chiro-inositol 1-dehydrogenase: JV59_29635.
* 2,4,6/3,5-Pentahydroxycyclohexanone <=> 3D-3,5/4-Trihydroxycyclohexane-1,2-dione. 2,4,6/3,5-Pentahydroxycyclohexanone <=> 3D-3,5/4-Trihydroxycyclohexane-1,2-dione + H2O (R02782, EC 4.2.1.44). Catalysed by inosose dehydratase: JV59_29440, JV59_29595.
* 3-Oxopropanoate => Acetyl-CoA. 3-Oxopropanoate + CoA + NAD+ <=> Acetyl-CoA + CO2 + NADH + H+ (R00705, EC 1.2.1.18, 1.2.1.27). Catalysed by malonate-semialdehyde dehydrogenase (acetylating) / methylmalonate-semialdehyde dehydrogenase: JV59_18430, JV59_29445.
* 3-Oxopropanoate => Acetyl-CoA. 3-Oxopropanoate + CoA + NADP+ <=> Acetyl-CoA + CO2 + NADPH + H+ (R00706, EC 1.2.1.18). Catalysed by malonate-semialdehyde dehydrogenase (acetylating) / methylmalonate-semialdehyde dehydrogenase: JV59_18430, JV59_29445.
* Glycerone phosphate => D-Glyceraldehyde 3-phosphate. D-Glyceraldehyde 3-phosphate <=> Glycerone phosphate (R01015, EC 5.3.1.1). Catalysed by triosephosphate isomerase (TIM): JV59_00190.
* myo-Inositol 4-phosphate => myo-Inositol. myo-Inositol 4-phosphate + H2O <=> myo-Inositol + Orthophosphate (R01186, EC 3.1.3.25). Catalysed by myo-inositol-1(or 4)-monophosphatase: JV59_36465.
* 1D-chiro-Inositol <=> 1-Keto-D-chiro-inositol. 1D-chiro-Inositol + NAD+ <=> 1-Keto-D-chiro-inositol + NADH + H+ (R09951, EC 1.1.1.369). Catalysed by myo-inositol 2-dehydrogenase / D-chiro-inositol 1-dehydrogenase: JV59_29635.

The pathway described above: Inositol phosphate metabolism - Vibrio coralliilyticus OCN014
KEGG pathway vct00562
Class: Metabolism > Carbohydrate metabolism
